Glycine, serine and threonine metabolism in Corynebacterium marinum DSM 44953
Subsystem of KBase model GCF_000835165.1, a genome-scale metabolic model of Corynebacterium marinum DSM 44953. It holds 20 reactions and 27 genes.
The model file names no subsystems; reactions are grouped by the subsystem or pathway that their identifiers have in BiGG, VMH, KEGG or MetaCyc, so a group may be only a fragment of its pathway.

1. ATP:L-aspartate 4-phosphotransferase, EC 2.7.2.4
   ATP + L-Aspartate <-> ADP + 4-Phospho-L-aspartate  (cytosol)
   Genes: B840_RS01035
   KEGG R00480

2. L-Aspartate-4-semialdehyde:NADP+ oxidoreductase (phosphorylating), EC 1.2.1.11
   NADPH + H+ + 4-Phospho-L-aspartate -> NADP + Phosphate + L-Aspartate4-semialdehyde  (cytosol)
   Genes: B840_RS01040
   KEGG R02291

3. L-Homoserine:NAD+ oxidoreductase, EC 1.1.1.3
   NAD + L-Homoserine <-> NADH + H+ + L-Aspartate4-semialdehyde  (cytosol)
   Genes: B840_RS04875
   KEGG R01773

4. L-Homoserine:NADP+ oxidoreductase, EC 1.1.1.3
   NADP + L-Homoserine <-> NADPH + H+ + L-Aspartate4-semialdehyde  (cytosol)
   Genes: B840_RS04875
   KEGG R01775

5. ATP:(R)-glycerate 3-phosphotransferase, EC 2.7.1.31
   ATP + Glycerate <-> ADP + H+ + 3-Phosphoglycerate  (cytosol)
   Genes: B840_RS07940
   KEGG R01514

6. 3-Phospho-D-glycerate:NAD+ 2-oxidoreductase, EC 1.1.1.95
   NAD + 3-Phosphoglycerate <-> NADH + H+ + 3-Phosphonooxypyruvate  (cytosol)
   Genes: B840_RS09350 and B840_RS05300 and B840_RS09345
   KEGG R01513

7. 3-Phosphoserine:2-oxoglutarate aminotransferase, EC 2.6.1.52
   2-Oxoglutarate + phosphoserine <-> L-Glutamate + 3-Phosphonooxypyruvate  (cytosol)
   Genes: B840_RS03155
   KEGG R04173

8. glycine:oxygen oxidoreductase (deaminating), EC 1.4.3.19, 1.4.3.2, 1.4.3.3
   H2O + O2 + Glycine -> NH3 + H2O2 + Glyoxalate  (cytosol)
   Genes: B840_RS07785
   KEGG R00366

9. ATP:L-homoserine O-phosphotransferase, EC 2.7.1.39
   ATP + L-Homoserine <-> ADP + H+ + O-Phospho-L-homoserine  (cytosol)
   Genes: B840_RS04880
   KEGG R01771

10. O-phospho-L-homoserine phosphate-lyase (adding water;L-threonine-forming), EC 4.2.3.1, 4.2.99.2
   H2O + O-Phospho-L-homoserine -> Phosphate + L-Threonine  (cytosol)
   Genes: B840_RS08580
   KEGG R01466

11. L-threonine ammonia-lyase (2-oxobutanoate-forming), EC 4.3.1.19
   L-Threonine -> NH3 + 2-Oxobutyrate  (cytosol)
   Genes: B840_RS08115
   KEGG R00996

12. O-phospho-L-serine phosphohydrolase, EC 3.1.3.3
   H2O + phosphoserine -> Phosphate + L-Serine  (cytosol)
   Genes: B840_RS01490 and B840_RS01170 and B840_RS10155
   KEGG R00582

13. L-serine ammonia-lyase, EC 4.2.1.13, 4.3.1.17, 4.3.1.19
   L-Serine -> NH3 + Pyruvate  (cytosol)
   Genes: B840_RS06815
   KEGG R00220

14. 5,10-Methylenetetrahydrofolate:glycine hydroxymethyltransferase, EC 2.1.2.1
   H2O + Glycine + 5-10-Methylenetetrahydrofolate <-> L-Serine + Tetrahydrofolate  (cytosol)
   Genes: B840_RS03875
   KEGG R00945

15. L-serine hydro-lyase [adding 1-C-(indol-3-yl)glycerol 3-phosphate; L-tryptophan and glyceraldehyde-3-phosphate-forming], EC 4.2.1.20
   L-Serine + Indoleglycerol phosphate -> H2O + L-Tryptophan + Glyceraldehyde3-phosphate  (cytosol)
   Genes: B840_RS12155 and B840_RS10545 and B840_RS12160
   KEGG R02722

16. S-aminomethyldihydrolipoylprotein:(6S)-tetrahydrofolate aminomethyltransferase (ammonia-forming), EC 2.1.2.10
   Tetrahydrofolate + S-Aminomethyldihydrolipoylprotein -> NH3 + 5-10-Methylenetetrahydrofolate + Dihydrolipolprotein  (cytosol)
   Genes: B840_RS08460 and B840_RS08465
   KEGG R04125

17. dihydrolipoylprotein:NAD+ oxidoreductase, EC 1.8.1.4
   NAD + Dihydrolipolprotein <-> NADH + H+ + Lipoylprotein  (cytosol)
   Genes: (B840_RS01345 and B840_RS02485) or (B840_RS08455 and B840_RS08465) or B840_RS08465
   KEGG R03815

18. glycine:lipoylprotein oxidoreductase (decarboxylating and acceptor-aminomethylating), EC 1.4.4.2
   Glycine + H+ + Lipoylprotein -> CO2 + S-Aminomethyldihydrolipoylprotein  (cytosol)
   Genes: B840_RS08455
   KEGG R03425

19. L-cystathionine cysteine-lyase (deaminating; 2-oxobutanoate-forming), EC 4.4.1.1
   H2O + Cystathionine -> NH3 + L-Cysteine + 2-Oxobutyrate  (cytosol)
   Genes: B840_RS09730
   KEGG R01001

20. D-serine ammonia-lyase, EC 4.3.1.18
   D-Serine -> NH3 + Pyruvate  (cytosol)
   Genes: B840_RS07220
   KEGG R00221

Genes: B840_RS06815, B840_RS01345, B840_RS02485, B840_RS08455, B840_RS08465, B840_RS01035, B840_RS07940, B840_RS03875, B840_RS07785, B840_RS04875, B840_RS01040, B840_RS08115, B840_RS04880, B840_RS01490, B840_RS01170, B840_RS10155, B840_RS08580, B840_RS09350, B840_RS05300, B840_RS09345, B840_RS08460, B840_RS09730, B840_RS07220, B840_RS12155, B840_RS10545, B840_RS12160, B840_RS03155